Phenylalanine metabolism in Lactobacillus brevis subsp gravesensis ATCC 27305
Subsystem of AGORA2 Lactobacillus brevis subsp gravesensis ATCC 27305, a genome-scale metabolic model of Lactobacillus brevis subsp gravesensis ATCC 27305, version 2.01. It holds 11 reactions and 17 genes.
Reactions are grouped by the subsystem they have in other AGORA2 strains.

- D-Erythrose 4-phosphate + H2O + Phosphoenolpyruvate -> 2-Dehydro-3-deoxy-D-arabino-heptonate 7-phosphate + phosphate in the cytoplasm. 3-deoxy-D-arabino-heptulosonate 7-phosphate synthetase (EC 4.1.2.15), encoded by 525310.3.peg.1156.
- 2-Dehydro-3-deoxy-D-arabino-heptonate 7-phosphate -> 3-Dehydroquinate + phosphate in the cytoplasm. 3-dehydroquinate synthase (EC 4.2.3.4), encoded by 525310.3.peg.1155.
- 3-Dehydroquinate -> 3-Dehydroshikimate + H2O in the cytoplasm. 3-dehydroquinate dehydratase, irreversible (EC 4.2.1.10), encoded by 525310.3.peg.54.
- 3-Dehydroshikimate + H+ + NADPH <-> NADP+ + Shikimate in the cytoplasm. shikimate dehydrogenase (EC 1.1.1.25), encoded by 525310.3.peg.63.
- ATP + Shikimate -> ADP + H+ + Shikimate 5-phosphate in the cytoplasm. shikimate kinase (EC 2.7.1.71), encoded by 525310.3.62_1.peg.
- Phosphoenolpyruvate + Shikimate 5-phosphate <-> 5-O-(1-Carboxyvinyl)-3-phosphoshikimate + phosphate in the cytoplasm. 3-phosphoshikimate 1-carboxyvinyltransferase (EC 2.5.1.19), encoded by 525310.3.60_6.peg.
- 5-O-(1-Carboxyvinyl)-3-phosphoshikimate -> chorismate + phosphate in the cytoplasm. chorismate synthase (EC 4.2.3.5), encoded by 525310.3.59_9.peg.
- chorismate -> Prephenate in the cytoplasm. chorismate mutase (EC 5.4.99.5), encoded by 525310.3.58_10.peg.
- L-Arogenate + Oxaloacetate <-> L-aspartate + Prephenate in the cytoplasm. L-arogenate:2-oxoglutarate aminotransferase (EC 2.6.1.57), encoded by 525310.3.107_18.peg or 525310.3.1273_21.peg or 525310.3.1288_21.peg or 525310.3.173_21.peg or 525310.3.1732_20.peg or 525310.3.2222_21.peg or 525310.3.2778_17_20.peg or 525310.3.2778_17_20.peg or 525310.3.675_21.peg.
- H+ + Prephenate -> CO2 + H2O + keto-phenylpyruvate in the cytoplasm. prephenate dehydratase (EC 4.2.1.51), encoded by 525310.3.1296_13.peg.
- 2-Oxoglutarate + L-phenylalanine <-> L-glutamate + keto-phenylpyruvate in the cytoplasm. Phenylalanine Transaminase (EC 2.6.1.1, 2.6.1.42, 2.6.1.5, 2.6.1.57, 2.6.1.58, 2.6.1.9), encoded by 525310.3.107_18.peg or 525310.3.1273_21.peg or 525310.3.1288_21.peg or 525310.3.173_21.peg or 525310.3.1732_20.peg or 525310.3.2222_21.peg or 525310.3.2778_17_20.peg or 525310.3.2778_17_20.peg or 525310.3.675_21.peg.